Purine and Pyrimidine Biosynthesis in an organism or community that the file does not name
Subsystem of GCF_000311745_Av (hariszaf/metabolic_toy_model), a genome-scale metabolic model of an organism or community that the file does not name. It holds 21 reactions and 19 genes.
The model file names no subsystems; reactions are grouped by the subsystem or pathway that their identifiers have in BiGG, VMH, KEGG or MetaCyc, so a group may be only a fragment of its pathway.

1. Aspartate carbamoyltransferase (ASPCT), EC 2.1.3.2
   L-Aspartate + Carbamoyl phosphate => N-Carbamoyl-L-aspartate + H+ + Phosphate  (cytosol)
   Genes: NZ_HE978531_1_312 and NZ_HE978531_1_313

2. Dihydroorotase (DHORTS), EC 3.5.2.3
   (S)-Dihydroorotate + H2O <=> N-Carbamoyl-L-aspartate + H+  (cytosol)
   Genes: NZ_HE978531_1_314

3. Dihydoorotic acid dehydrogenase (quinone8) (DHORD2)
   (S)-Dihydroorotate + Ubiquinone-8 => Orotate + Ubiquinol-8  (cytosol)
   Genes: NZ_HE978531_1_318

4. Orotate phosphoribosyltransferase (ORPT), EC 2.4.2.10
   Orotidine 5'-phosphate + Diphosphate <=> Orotate + 5-Phospho-alpha-D-ribose 1-diphosphate  (cytosol)
   Genes: NZ_HE978531_1_319

5. Glutamine phosphoribosyldiphosphate amidotransferase (GLUPRT), EC 2.4.2.14
   L-Glutamine + H2O + 5-Phospho-alpha-D-ribose 1-diphosphate => L-Glutamate + Diphosphate + 5-Phospho-beta-D-ribosylamine  (cytosol)
   Genes: NZ_HE978531_1_850

6. Phosphoribosylglycinamide synthase (PRAGSr), EC 6.3.4.13
   ATP + Glycine + 5-Phospho-beta-D-ribosylamine <=> ADP + N1-(5-Phospho-D-ribosyl)glycinamide + H+ + Phosphate  (cytosol)
   Genes: NZ_HE978531_1_847

7. Phosphoribosylglycinamide formyltransferase (GARFT), EC 2.1.2.2
   10-Formyltetrahydrofolate + N1-(5-Phospho-D-ribosyl)glycinamide <=> N2-Formyl-N1-(5-phospho-D-ribosyl)glycinamide + H+ + 5,6,7,8-Tetrahydrofolate  (cytosol)
   Genes: NZ_HE978531_1_848

8. Phosphoribosylformylglycinamidine synthase (PRFGS), EC 6.3.5.3
   ATP + N2-Formyl-N1-(5-phospho-D-ribosyl)glycinamide + L-Glutamine + H2O => ADP + 2-(Formamido)-N1-(5-phospho-D-ribosyl)acetamidine + L-Glutamate + 2 H+ + Phosphate  (cytosol)
   Genes: NZ_HE978531_1_923

9. Phosphoribosylaminoimidazole synthase (PRAIS), EC 6.3.3.1
   ATP + 2-(Formamido)-N1-(5-phospho-D-ribosyl)acetamidine => ADP + 5-amino-1-(5-phospho-D-ribosyl)imidazole + H+ + Phosphate  (cytosol)
   Genes: NZ_HE978531_1_849

10. Phosphoribosylaminoimidazolecarboxamide formyltransferase (AICART), EC 2.1.2.3
   10-Formyltetrahydrofolate + 5-Amino-1-(5-Phospho-D-ribosyl)imidazole-4-carboxamide <=> 5-Formamido-1-(5-phospho-D-ribosyl)imidazole-4-carboxamide + 5,6,7,8-Tetrahydrofolate  (cytosol)

11. IMP cyclohydrolase (IMPC), EC 2.1.2.3, 3.5.4.10
   H2O + IMP <=> 5-Formamido-1-(5-phospho-D-ribosyl)imidazole-4-carboxamide  (cytosol)
   Genes: NZ_HE978531_1_924

12. GAR transformylase-T (GART), EC 2.1.2.-
   ATP + Formate + N1-(5-Phospho-D-ribosyl)glycinamide => ADP + N2-Formyl-N1-(5-phospho-D-ribosyl)glycinamide + H+ + Phosphate  (cytosol)
   Genes: NZ_HE978531_1_848

13. Dihydroorotic acid (menaquinone-8) (DHORD5)
   (S)-Dihydroorotate + Menaquinone 8 => Menaquinol 8 + Orotate  (cytosol)
   Genes: NZ_HE978531_1_318

14. IMP dehydrogenase (IMPD), EC 1.1.1.205
   H2O + IMP + NAD+ => H+ + NADH + Xanthosine 5'-phosphate  (cytosol)
   Genes: NZ_HE978531_1_921

15. GMP synthase (GMPS), EC 6.3.5.2
   ATP + Ammonium + Xanthosine 5'-phosphate => AMP + GMP + 2 H+ + Diphosphate  (cytosol)
   Genes: NZ_HE978532_1_173

16. Guanylate kinase  GMPdATP (GK2), EC 2.7.4.8
   DATP + GMP <=> DADP + GDP  (cytosol)
   Genes: NZ_HE978531_1_349

17. GMP synthase (GMPS2), EC 6.3.5.2
   ATP + L-Glutamine + H2O + Xanthosine 5'-phosphate => AMP + L-Glutamate + GMP + 2 H+ + Diphosphate  (cytosol)
   Genes: NZ_HE978532_1_173

18. Orotidine-5'-phosphate decarboxylase (OMPDC), EC 4.1.1.23
   H+ + Orotidine 5'-phosphate => CO2 + UMP  (cytosol)
   Genes: NZ_HE978531_1_315

19. Phosphoribosylaminoimidazolesuccinocarboxamide synthase (PRASCSi), EC 6.3.2.6
   5-amino-1-(5-phospho-D-ribosyl)imidazole-4-carboxylate + L-Aspartate + ATP => (S)-2-[5-Amino-1-(5-phospho-D-ribosyl)imidazole-4-carboxamido]succinate + ADP + H+ + Phosphate  (cytosol)
   Genes: NZ_HE978531_1_852

20. Adenylosuccinate lyase (ADSL2r), EC 4.3.2.2
   (S)-2-[5-Amino-1-(5-phospho-D-ribosyl)imidazole-4-carboxamido]succinate <=> 5-Amino-1-(5-Phospho-D-ribosyl)imidazole-4-carboxamide + Fumarate  (cytosol)

21. YUMP synthetase (YUMPS)
   Alpha-D-Ribose 5-phosphate + Uracil <=> H2O + Pseudouridine 5 phosphate  (cytosol)
   Genes: NZ_HE978531_1_793 or (NZ_HE978531_1_1116 and NZ_HE978531_1_806)